One subsystem of tarmodel019D (hongzhonglu/AlphaGEM), a genome-scale metabolic model of an organism or community that the file does not name: 4 reactions and 4 genes.
The model file names no subsystems; reactions are grouped by the subsystem or pathway that their identifiers have in BiGG, VMH, KEGG or MetaCyc, so a group may be only a fragment of its pathway.

1. L-galactofuranose isomerase
   3,6-anhydro-alpha-L-galactopyranose ⇌ 3,6-anhydro-L-galactofuranose  (cytosol)

2. 3,6-anhydro-L-galactose dehydrogenase, EC 1.2.1.92
   3,6-anhydro-L-galactofuranose + Hydrogen-acceptor + H2O → 3,6-anhydro-L-galactonate + Hydrogen-donor + 2 H+  (cytosol)
   Genes: 3_1783

3. 3,6-anhydro-L-galactonate cycloisomerase, EC 5.5.1.25
   3,6-anhydro-L-galactonate → 2-dehydro-3-deoxy-L-galactonate  (cytosol)
   Genes: 3_782 or 3_782 or 3_782 or 2_386

4. 2-dehydro-3-deoxy-L-galactonate 5-dehydrogenase, EC 1.1.1.389
   2-dehydro-3-deoxy-L-galactonate + NAD+ → 3-deoxy-D-glycero-2,5-hexodiulosonate + H+ + NADH  (cytosol)
   Genes: 3_781

Genes: 3_781, 3_782, 2_386, 3_1783

Subsystem: 3,6-anhydro-alpha-L-galactopyranose degradation